Mannan Metabolism in an organism or community that the file does not name
Subsystem of SRR9222392.asm1 (Gibbons-Lab/2021_microbiome_course_data), a genome-scale metabolic model of an organism or community that the file does not name. It holds 6 reactions.
The model file names no subsystems; reactions are grouped by the subsystem or pathway that their identifiers have in BiGG, VMH, KEGG or MetaCyc, so a group may be only a fragment of its pathway.

reaction | equation | compartment | EC | gene rule | PMID
Hydrolysis of galactomannan | Galactomannan(n=4 repeat units mannose, alpha-1,4 man) + 3 H2O → D-Galactose + 3 D-Mannose | cytosol | - | - | -
Hydrolysis of galactomannan | Galactomannan(n=6 repeat units mannose, alpha-1,4 man) + 5 H2O → 2 D-Galactose + 4 D-Mannose | cytosol | - | - | -
Hydrolysis of glucomannan | Glucomannan (n=4 repeat units, glc beta-1,4 man) + 3 H2O → D-Glucose + 3 D-Mannose | cytosol | - | - | -
Hydrolysis of glucomannan | Glucomannan (n=6 repeat units, glc beta-1,4 man) + 5 H2O → 2 D-Glucose + 4 D-Mannose | cytosol | - | - | -
Mannase | H2O + Mannotriose (beta-1,4) → D-Mannose + Mannobiose (beta-1,4) | cytosol | - | - | -
Mannase | H2O + Mannobiose (beta-1,4) → 2 D-Mannose | cytosol | - | - | -